Valine, leucine and isoleucine degradation - Bacillus sp. SB49
KEGG pathway basb00280
Organism: Bacillus sp. SB49 (Prokaryotes > Bacteria > Bacilli > Bacillus)
Projected from a reference pathway through KEGG orthologs, so not all of it need apply to this organism.
Class: Metabolism > Amino acid metabolism

Leucine degradation, leucine => acetoacetate + acetyl-CoA (module M00036, partly present)
1) L-Leucine <=> 4-Methyl-2-oxopentanoate. L-Leucine + 2-Oxoglutarate <=> 4-Methyl-2-oxopentanoate + L-Glutamate (R01090, EC 2.6.1.42). Catalysed by branched-chain amino acid aminotransferase: M662_03485, ilvE (M662_06340), M662_18715.
2) 4-Methyl-2-oxopentanoate + Enzyme N6-(lipoyl)lysine => [Dihydrolipoyllysine-residue (2-methylpropanoyl)transferase] S-(3-methylbutanoyl)dihydrolipoyllysine. 4-Methyl-2-oxopentanoate + Thiamin diphosphate <=> 3-Methyl-1-hydroxybutyl-ThPP + CO2 (R07601, EC 1.2.4.4). Catalysed by 2-oxoisovalerate dehydrogenase E1 component subunit alpha: M662_11550; 2-oxoisovalerate dehydrogenase E1 component subunit beta: M662_11545. Then: 3-Methyl-1-hydroxybutyl-ThPP + Enzyme N6-(lipoyl)lysine <=> [Dihydrolipoyllysine-residue (2-methylpropanoyl)transferase] S-(3-methylbutanoyl)dihydrolipoyllysine + Thiamin diphosphate (R07602, EC 1.2.4.4). Catalysed by 2-oxoisovalerate dehydrogenase E1 component subunit alpha: M662_11550; 2-oxoisovalerate dehydrogenase E1 component subunit beta: M662_11545.
3) [Dihydrolipoyllysine-residue (2-methylpropanoyl)transferase] S-(3-methylbutanoyl)dihydrolipoyllysine => 3-Methylbutanoyl-CoA + Enzyme N6-(dihydrolipoyl)lysine. 3-Methylbutanoyl-CoA + Enzyme N6-(dihydrolipoyl)lysine <=> CoA + [Dihydrolipoyllysine-residue (2-methylpropanoyl)transferase] S-(3-methylbutanoyl)dihydrolipoyllysine (R04097, EC 2.3.1.168). Catalysed by 2-oxoisovalerate dehydrogenase E2 component (dihydrolipoyl transacylase): M662_11540.
4) Enzyme N6-(dihydrolipoyl)lysine => Enzyme N6-(lipoyl)lysine. Enzyme N6-(dihydrolipoyl)lysine + NAD+ <=> Enzyme N6-(lipoyl)lysine + NADH + H+ (R07618, EC 1.8.1.4). Catalysed by dihydrolipoyl dehydrogenase: lpdA (M662_08370), lpdA (M662_11555).
5) From the product of step 3: 3-Methylbutanoyl-CoA => 3-Methylcrotonyl-CoA. 3-Methylbutanoyl-CoA + FAD <=> 3-Methylcrotonyl-CoA + FADH2 (R04095, EC 1.3.8.7). Catalysed by acyl-CoA dehydrogenase: M662_15110, M662_15130.
6) 3-Methylcrotonyl-CoA => 3-Methylglutaconyl-CoA. Reaction R04138. No gene is listed for this step.
7) 3-Methylglutaconyl-CoA <=> (S)-3-Hydroxy-3-methylglutaryl-CoA. Reaction R02085. No gene is listed for this step.
8) (S)-3-Hydroxy-3-methylglutaryl-CoA => Acetoacetate. (S)-3-Hydroxy-3-methylglutaryl-CoA <=> Acetyl-CoA + Acetoacetate (R01360, EC 4.1.3.4). Catalysed by hydroxymethylglutaryl-CoA lyase: M662_09820.

Propanoyl-CoA metabolism, propanoyl-CoA => succinyl-CoA (module M00741, partly present)
1) Propanoyl-CoA => (S)-Methylmalonyl-CoA. ATP + Propanoyl-CoA + HCO3- <=> ADP + Orthophosphate + (S)-Methylmalonyl-CoA (R01859, EC 6.4.1.3). Catalysed by propionyl-CoA carboxylase beta subunit: M662_02570, M662_11505.
2) (S)-Methylmalonyl-CoA <=> (R)-Methylmalonyl-CoA. (R)-Methylmalonyl-CoA <=> (S)-Methylmalonyl-CoA (R02765, EC 5.1.99.1). Catalysed by methylmalonyl-CoA/ethylmalonyl-CoA epimerase: M662_01335.
3) (R)-Methylmalonyl-CoA <=> Succinyl-CoA (R00833, EC 5.4.99.2). Catalysed by methylmalonyl-CoA mutase, N-terminal domain: M662_11515; methylmalonyl-CoA mutase, C-terminal domain: mce (M662_11510).

Further reactions
- L-Leucine <=> 4-Methyl-2-oxopentanoate. L-Leucine + H2O + NAD+ <=> 4-Methyl-2-oxopentanoate + Ammonia + NADH + H+ (R01088, EC 1.4.1.9). Catalysed by leucine dehydrogenase: M662_11565.
- 3-Methyl-2-oxobutanoic acid + Thiamin diphosphate => 2-Methyl-1-hydroxypropyl-ThPP. 3-Methyl-2-oxobutanoic acid + Thiamin diphosphate <=> 2-Methyl-1-hydroxypropyl-ThPP + CO2 (R07599, EC 1.2.4.4). Catalysed by 2-oxoisovalerate dehydrogenase E1 component subunit alpha: M662_11550; 2-oxoisovalerate dehydrogenase E1 component subunit beta: M662_11545.
- 2-Methyl-1-hydroxypropyl-ThPP + Enzyme N6-(lipoyl)lysine <=> [Dihydrolipoyllysine-residue (2-methylpropanoyl)transferase] S-(2-methylpropanoyl)dihydrolipoyllysine + Thiamin diphosphate (R07600, EC 1.2.4.4). Catalysed by 2-oxoisovalerate dehydrogenase E1 component subunit alpha: M662_11550; 2-oxoisovalerate dehydrogenase E1 component subunit beta: M662_11545.
- (S)-3-Methyl-2-oxopentanoic acid + Thiamin diphosphate => 2-Methyl-1-hydroxybutyl-ThPP. (S)-3-Methyl-2-oxopentanoic acid + Thiamin diphosphate <=> 2-Methyl-1-hydroxybutyl-ThPP + CO2 (R07603, EC 1.2.4.4). Catalysed by 2-oxoisovalerate dehydrogenase E1 component subunit alpha: M662_11550; 2-oxoisovalerate dehydrogenase E1 component subunit beta: M662_11545.
- Enzyme N6-(lipoyl)lysine + 2-Methyl-1-hydroxybutyl-ThPP => [Dihydrolipoyllysine-residue (2-methylpropanoyl)transferase] S-(2-methylbutanoyl)dihydrolipoyllysine + Thiamin diphosphate. 2-Methyl-1-hydroxybutyl-ThPP + Enzyme N6-(lipoyl)lysine <=> [Dihydrolipoyllysine-residue (2-methylpropanoyl)transferase] S-(2-methylbutanoyl)dihydrolipoyllysine + Thiamin diphosphate (R07604, EC 1.2.4.4). Catalysed by 2-oxoisovalerate dehydrogenase E1 component subunit alpha: M662_11550; 2-oxoisovalerate dehydrogenase E1 component subunit beta: M662_11545.
- [Dihydrolipoyllysine-residue (2-methylpropanoyl)transferase] S-(2-methylbutanoyl)dihydrolipoyllysine => (S)-2-Methylbutanoyl-CoA + Enzyme N6-(dihydrolipoyl)lysine. (S)-2-Methylbutanoyl-CoA + Enzyme N6-(dihydrolipoyl)lysine <=> CoA + [Dihydrolipoyllysine-residue (2-methylpropanoyl)transferase] S-(2-methylbutanoyl)dihydrolipoyllysine (R03174, EC 2.3.1.168). Catalysed by 2-oxoisovalerate dehydrogenase E2 component (dihydrolipoyl transacylase): M662_11540.
- (S)-2-Methylbutanoyl-CoA => 2-Methylbut-2-enoyl-CoA. (S)-2-Methylbutanoyl-CoA + Acceptor <=> 2-Methylbut-2-enoyl-CoA + Reduced acceptor (R03172, EC 1.3.8.1, 1.3.8.7). Catalysed by butyryl-CoA dehydrogenase: M662_17445; acyl-CoA dehydrogenase: M662_15110, M662_15130.
- 2-Methylacetoacetyl-CoA => Propanoyl-CoA + Acetyl-CoA. Propanoyl-CoA + Acetyl-CoA <=> CoA + 2-Methylacetoacetyl-CoA (R00927, EC 2.3.1.16). Catalysed by acetyl-CoA acyltransferase: M662_14005, M662_18405.
- Acetyl-CoA <=> Acetoacetyl-CoA. 2 Acetyl-CoA <=> CoA + Acetoacetyl-CoA (R00238, EC 2.3.1.16, 2.3.1.9). Catalysed by acetyl-CoA C-acetyltransferase: M662_15045, M662_15100, M662_17460; acetyl-CoA acyltransferase: M662_14005, M662_18405.
- [Dihydrolipoyllysine-residue (2-methylpropanoyl)transferase] S-(2-methylpropanoyl)dihydrolipoyllysine => 2-Methylpropanoyl-CoA + Enzyme N6-(dihydrolipoyl)lysine. 2-Methylpropanoyl-CoA + Enzyme N6-(dihydrolipoyl)lysine <=> CoA + [Dihydrolipoyllysine-residue (2-methylpropanoyl)transferase] S-(2-methylpropanoyl)dihydrolipoyllysine (R02662, EC 2.3.1.168). Catalysed by 2-oxoisovalerate dehydrogenase E2 component (dihydrolipoyl transacylase): M662_11540.
- 2-Methylpropanoyl-CoA => 2-Methylprop-2-enoyl-CoA. 2-Methylpropanoyl-CoA + Acceptor <=> 2-Methylprop-2-enoyl-CoA + Reduced acceptor (R02661, EC 1.3.8.1, 1.3.8.7). Catalysed by butyryl-CoA dehydrogenase: M662_17445; acyl-CoA dehydrogenase: M662_15110, M662_15130.
- (S)-Methylmalonate semialdehyde => Methylmalonate. (S)-Methylmalonate semialdehyde + NAD+ + H2O <=> Methylmalonate + NADH + H+ (R03869, EC 1.2.1.3). Catalysed by aldehyde dehydrogenase (NAD+): M662_03380, M662_04420, M662_11465.
- Acetoacetate <=> Acetoacetyl-CoA. Succinyl-CoA + Acetoacetate <=> Succinate + Acetoacetyl-CoA (R00410, EC 2.8.3.5). Catalysed by 3-oxoacid CoA-transferase subunit A: M662_19265; 3-oxoacid CoA-transferase subunit B: M662_19260.
- L-Valine <=> 3-Methyl-2-oxobutanoic acid. L-Valine + 2-Oxoglutarate <=> 3-Methyl-2-oxobutanoic acid + L-Glutamate (R01214, EC 2.6.1.42). Catalysed by branched-chain amino acid aminotransferase: M662_03485, ilvE, M662_18715.
- L-Valine <=> 3-Methyl-2-oxobutanoic acid. L-Valine + H2O + NAD+ <=> 3-Methyl-2-oxobutanoic acid + Ammonia + NADH + H+ (R01434, EC 1.4.1.9). Catalysed by leucine dehydrogenase: M662_11565.
- 2-Methyl-3-oxopropanoate => Propanoyl-CoA. 2-Methyl-3-oxopropanoate + CoA + NAD+ <=> Propanoyl-CoA + CO2 + NADH + H+ (R00922, EC 1.2.1.27). Catalysed by malonate-semialdehyde dehydrogenase (acetylating) / methylmalonate-semialdehyde dehydrogenase: M662_06175.
- L-Isoleucine => (S)-3-Methyl-2-oxopentanoic acid. L-Isoleucine + H2O + Oxygen <=> (S)-3-Methyl-2-oxopentanoic acid + Ammonia + Hydrogen peroxide (R02197, EC 1.4.3.2). Catalysed by L-amino-acid oxidase: M662_06985.
- L-Isoleucine <=> (S)-3-Methyl-2-oxopentanoic acid. L-Isoleucine + 2-Oxoglutarate <=> (S)-3-Methyl-2-oxopentanoic acid + L-Glutamate (R02199, EC 2.6.1.42). Catalysed by branched-chain amino acid aminotransferase: M662_03485, ilvE, M662_18715.
- L-3-Aminoisobutanoate <=> (S)-Methylmalonate semialdehyde. L-3-Aminoisobutanoate + 2-Oxoglutarate <=> (S)-Methylmalonate semialdehyde + L-Glutamate (R04188, EC 2.6.1.22). Catalysed by 4-aminobutyrate aminotransferase / (S)-3-amino-2-methylpropionate transaminase / 5-aminovalerate transaminase: gabT (M662_03595).
